One subsystem of KBase model GCF_000309885.1, a genome-scale metabolic model of Thermus oshimai JL-2: 20 reactions and 22 genes.
The model file names no subsystems; reactions are grouped by the subsystem or pathway that their identifiers have in BiGG, VMH, KEGG or MetaCyc, so a group may be only a fragment of its pathway.

- ATP + L-Aspartate <=> ADP + 4-Phospho-L-aspartate in the cytosol. ATP:L-aspartate 4-phosphotransferase (EC 2.7.2.4), encoded by THEOS_RS03770.
- NADPH + H+ + 4-Phospho-L-aspartate => NADP + Phosphate + L-Aspartate4-semialdehyde in the cytosol. L-Aspartate-4-semialdehyde:NADP+ oxidoreductase (phosphorylating) (EC 1.2.1.11), encoded by THEOS_RS03815.
- NAD + L-Homoserine <=> NADH + H+ + L-Aspartate4-semialdehyde in the cytosol. L-Homoserine:NAD+ oxidoreductase (EC 1.1.1.3), encoded by THEOS_RS09005.
- NADP + L-Homoserine <=> NADPH + H+ + L-Aspartate4-semialdehyde in the cytosol. L-Homoserine:NADP+ oxidoreductase (EC 1.1.1.3), encoded by THEOS_RS09005.
- ATP + Glycerate <=> ADP + H+ + 3-Phosphoglycerate in the cytosol. ATP:(R)-glycerate 3-phosphotransferase (EC 2.7.1.31), encoded by THEOS_RS08940.
- NAD + 3-Phosphoglycerate <=> NADH + H+ + 3-Phosphonooxypyruvate in the cytosol. 3-Phospho-D-glycerate:NAD+ 2-oxidoreductase (EC 1.1.1.95), encoded by THEOS_RS03110 and serA.
- H2O + O2 + Glycine => NH3 + H2O2 + Glyoxalate in the cytosol. glycine:oxygen oxidoreductase (deaminating) (EC 1.4.3.19, 1.4.3.2, 1.4.3.3), encoded by THEOS_RS11375.
- NADP + Glycerate <=> NADPH + H+ + Hydroxypyruvate in the cytosol. D-Glycerate:NADP+ 2-oxidoreductase (EC 1.1.1.79, 1.1.1.81), encoded by THEOS_RS02750.
- Pyruvate + L-Serine <=> L-Alanine + Hydroxypyruvate in the cytosol. L-Serine:pyruvate aminotransferase (EC 2.6.1.51), encoded by THEOS_RS10270.
- NAD + Glycerate <=> NADH + H+ + Hydroxypyruvate in the cytosol. D-Glycerate:NAD+ 2-oxidoreductase (EC 1.1.1.26, 1.1.1.29, 1.1.1.81), encoded by THEOS_RS02750.
- ATP + L-Homoserine <=> ADP + H+ + O-Phospho-L-homoserine in the cytosol. ATP:L-homoserine O-phosphotransferase (EC 2.7.1.39), encoded by thrB.
- H2O + O-Phospho-L-homoserine => Phosphate + L-Threonine in the cytosol. O-phospho-L-homoserine phosphate-lyase (adding water;L-threonine-forming) (EC 4.2.3.1, 4.2.99.2), encoded by thrC.
- NAD + L-Threonine <=> NADH + H+ + L-2-Amino-acetoacetate in the cytosol. L-Threonine:NAD+ oxidoreductase (EC 1.1.1.103), encoded by tdh.
- Acetyl-CoA + Glycine <=> CoA + L-2-Amino-acetoacetate in the cytosol. Acetyl-CoA:glycine C-acetyltransferase (EC 2.3.1.29), encoded by THEOS_RS07780.
- L-Serine => NH3 + Pyruvate in the cytosol. L-serine ammonia-lyase (EC 4.2.1.13, 4.3.1.17, 4.3.1.19), encoded by sdaAA and sdaAB.
- NAD + Dihydrolipolprotein <=> NADH + H+ + Lipoylprotein in the cytosol. dihydrolipoylprotein:NAD+ oxidoreductase (EC 1.8.1.4), encoded by gcvH or (gcvPA and gcvPB and gcvH).
- Glycine + H+ + Lipoylprotein => CO2 + S-Aminomethyldihydrolipoylprotein in the cytosol. glycine:lipoylprotein oxidoreductase (decarboxylating and acceptor-aminomethylating) (EC 1.4.4.2), encoded by gcvPB or gcvPA.
- Tetrahydrofolate + S-Aminomethyldihydrolipoylprotein => NH3 + 5-10-Methylenetetrahydrofolate + Dihydrolipolprotein in the cytosol. S-aminomethyldihydrolipoylprotein:(6S)-tetrahydrofolate aminomethyltransferase (ammonia-forming) (EC 2.1.2.10), encoded by gcvH and gcvT.
- H2O + Glycine + 5-10-Methylenetetrahydrofolate <=> L-Serine + Tetrahydrofolate in the cytosol. 5,10-Methylenetetrahydrofolate:glycine hydroxymethyltransferase (EC 2.1.2.1), encoded by glyA.
- L-Serine + Indoleglycerol phosphate => H2O + L-Tryptophan + Glyceraldehyde3-phosphate in the cytosol. L-serine hydro-lyase [adding 1-C-(indol-3-yl)glycerol 3-phosphate; L-tryptophan and glyceraldehyde-3-phosphate-forming] (EC 4.2.1.20), encoded by trpA and trpB.

Genes: sdaAA, sdaAB, gcvH, gcvPA, gcvPB, THEOS_RS03770, THEOS_RS08940, glyA, THEOS_RS11375, THEOS_RS09005, THEOS_RS03815, THEOS_RS02750, THEOS_RS10270, thrB, thrC, THEOS_RS03110, serA, gcvT, tdh, trpA, trpB, THEOS_RS07780

Subsystem: Glycine, serine and threonine metabolism